Andres (Talon-Jost/SynCom): ADP-L-glycero-beta-D-manno-heptose biosynthesis
Organism: an organism or community that the file does not name
4 reactions and 3 genes.

1. D-glycero-beta-D-manno-heptose-7-phosphate aldose-ketose-isomerase (rxn03917_c0), EC 5.3.1.28
   Sedoheptulose7-phosphate <=> D-Glycero-D-manno-heptose7-phosphate  (cytosol)
   Genes: gnl_DSMZ_unitig_0_quiver_consensus_5844714_5845304
   MetaNetX MNXR104235

2. ATP:D-glycero-beta-D-manno-heptose 7-phosphate 1-phosphotransferase (rxn03918_c0), EC 2.7.1.167
   ATP + D-Glycero-D-manno-heptose7-phosphate => H+ + ADP + D-Glycero-D-manno-heptose1-7-bisphosphate  (cytosol)
   Genes: gnl_DSMZ_unitig_0_quiver_consensus_620337_621752
   MetaNetX MNXR109732

3. D-glycero-beta-D-manno-heptose 1,7-bisphosphate 7-phosphohydrolase (rxn03919_c0), EC 3.1.3.82
   H2O + D-Glycero-D-manno-heptose1-7-bisphosphate => Phosphate + D-Glycero-D-manno-heptose1-phosphate  (cytosol)
   Genes: gnl_DSMZ_unitig_0_quiver_consensus_33652_33119
   KEGG R05647; MetaNetX MNXR109733

4. ATP:D-glycero-beta-D-manno-heptose 1-phosphate adenylyltransferase (rxn03916_c0), EC 2.7.7.70
   ATP + D-Glycero-D-manno-heptose1-phosphate <=> PPi + ADP-D-glycero-D-manno-heptose  (cytosol)
   Genes: gnl_DSMZ_unitig_0_quiver_consensus_620337_621752
   KEGG R05644; MetaNetX MNXR100378